# Cardiolipin Biosynthesis CL(22:5(4Z,7Z,10Z,13Z,16Z)/14:0/22:6(4Z,7Z,10Z,13Z,16Z,19Z)/14:0) (SMP0673495)

Organism: Rattus norvegicus
Category: Metabolite Pathway / Metabolic

## Summary
Cardiolipin (CL) is an important component of the inner mitochondrial membrane where it constitutes about 20% of the total lipid composition. It is essential for the optimal function of numerous enzymes that are involved in mitochondrial energy metabolism (Wikipedia). Cardiolipin biosynthesis occurs mainly in the mitochondria, but there also exists an alternative synthesis route for CDP-diacylglycerol that takes place in the endoplasmic reticulum. This second route may supplement this pathway. All membrane-localized enzymes are coloured dark green in the image. First, dihydroxyacetone phosphate (or glycerone phosphate) from glycolysis is used by the cytosolic enzyme glycerol-3-phosphate dehydrogenase [NAD(+)] to synthesize sn-glycerol 3-phosphate. Second, the mitochondrial outer membrane enzyme glycerol-3-phosphate acyltransferase esterifies an acyl-group to the sn-1 position of sn-glycerol 3-phosphate to form 1-acyl-sn-glycerol 3-phosphate (lysophosphatidic acid or LPA). Third, the enzyme 1-acyl-sn-glycerol-3-phosphate acyltransferase converts LPA into phosphatidic acid (PA or 1,2-diacyl-sn-glycerol 3-phosphate) by esterifying an acyl-group to the sn-2 position of the glycerol backbone. PA is then transferred to the inner mitochondrial membrane to continue cardiolipin synthesis. Fourth, magnesium-dependent phosphatidate cytidylyltransferase catalyzes the conversion of PA into CDP-diacylglycerol. Fifth, CDP-diacylglycerol--glycerol-3-phosphate 3-phosphatidyltransferase synthesizes phosphatidylglycerophosphate (PGP). Sixth, phosphatidylglycerophosphatase and protein-tyrosine phosphatase dephosphorylates PGP to form phosphatidylglycerol (PG). Last, cardiolipin synthase catalyzes the synthesis of cardiolipin by transferring a phosphatidyl group from a second CDP-diacylglycerol to PG. It requires a divalent metal cation cofactor.

## References
PMID 15057822, PMID 22673903, PMID 15489334, PMID 15632090